Transport [p, m] in Saccharomyces cerevisiae S288C
Subsystem of The Consensus Genome-Scale Metabolic Model of Yeast (hongzhonglu/digital_cell_course), a genome-scale metabolic model of Saccharomyces cerevisiae S288C. It holds 5 reactions.

1. propionyl-CoA transport, mitochondrial
   propionyl-CoA [peroxisome] ⇌ propionyl-CoA [mitochondrion]
   Note: added for FA ester pathways (PR #190)

2. butyryl-CoA transport, mitochondrial
   butanoyl-CoA [peroxisome] ⇌ butanoyl-CoA [mitochondrion]
   Note: added for FA ester pathways (PR #190)

3. hexanoyl-CoA transport, mitochondrial
   hexanoyl-CoA [peroxisome] ⇌ hexanoyl-CoA [mitochondrion]
   Note: added for FA ester pathways (PR #190)

4. octanoyl-CoA transport, mitochondrial
   octanoyl-CoA [peroxisome] ⇌ octanoyl-CoA [mitochondrion]
   Note: added for FA ester pathways (PR #190)

5. decanoyl-CoA transport, mitochondrial
   decanoyl-CoA [peroxisome] ⇌ decanoyl-CoA [mitochondrion]
   Note: added for FA ester pathways (PR #190)